Streptococcus_37 (cgj-tang/MAMBO_MCMC_run): Reactions with no subsystem (part 1 of 2)
Organism: an organism or community that the file does not name
294 reactions and 180 genes.

1. aminopeptidase
   H2O + H+ + met-L-ala-L <=> L-Alanine + L-Methionine  (cytosol_0)
   Genes: (kb|g.3258.peg.662) or (kb|g.3258.peg.550)

2. aminopeptidase
   H2O + ala-L-Thr-L <=> L-Alanine + L-Threonine  (cytosol_0)
   Genes: (kb|g.3258.peg.662) or (kb|g.3258.peg.550)

3. aminopeptidase
   H2O + ala-L-glu-L <=> L-Glutamate + L-Alanine  (cytosol_0)
   Genes: (kb|g.3258.peg.662) or (kb|g.3258.peg.550)

4. aminopeptidase
   H2O + gly-glu-L <=> L-Glutamate + Glycine  (cytosol_0)
   Genes: (kb|g.3258.peg.662) or (kb|g.3258.peg.550)

5. 4-Hydroxy-L-glutamate:2-oxoglutarate aminotransferase, EC 2.6.1.23
   2-Oxoglutarate + 4-Hydroxy-L-glutamate <=> L-Glutamate + 4-Hydroxy-2-oxoglutarate  (cytosol_0)
   Genes: (kb|g.3258.peg.1486) or (kb|g.3258.peg.1936) or (kb|g.3258.peg.1405)

6. 10-Formyltetrahydrofolate:L-glutamate ligase (ADP-forming), EC 6.3.2.12, 6.3.2.17
   ATP + L-Glutamate + 10-Formyltetrahydrofolate => ADP + Phosphate + H+ + 10-Formyl-THF-L-glutamate  (cytosol_0)
   Genes: ((kb|g.3258.peg.703) or (kb|g.3258.peg.918)) and ((kb|g.3258.peg.703) or (kb|g.3258.peg.918))

7. GramPositiveBiomass auto biomass
   37.16 H2O + 41.2914 ATP + 0.00793966 NAD + 0.00793966 NADP + 0.00793966 CoA + 0.00793966 FAD + 0.00793966 Pyridoxal phosphate + 0.00793966 S-Adenosyl-L-methionine + 0.261005 L-Glutamate + 0.00793966 Heme + 0.00793966 Mn2+ + 0.409331 Glycine + 0.00793966 Zn2+ + 0.267561 L-Alanine + 0.0424026 GTP + 0.323695 L-Lysine + 0.148326 L-Aspartate + 0.00793966 GSH + 0.00793966 Sulfate + 0.193398 L-Arginine + 0.0261242 CTP + 0.261005 L-Glutamine + 0.216753 L-Serine + 0.00793966 TPP + 0.00793966 Cu2+ + 0.113498 L-Methionine + 0.0282247 UTP + 0.00793966 Ca2+ + 0.0544956 L-Tryptophan + 0.176189 L-Phenylalanine + 0.11104 L-Tyrosine + 0.056954 L-Cysteine + 0.00793966 Tetrahydrofolate + 0.00793966 Cl- + 0.34746 L-Leucine + 0.0158708 dATP + 0.00793966 Putrescine + 0.0819482 L-Histidine + 0.161028 L-Proline + 0.148326 L-Asparagine + 0.00793966 Co2+ + 0.307716 L-Valine + 0.186842 L-Threonine + 0.00793966 Calomide + 0.00793966 10-Formyltetrahydrofolate + 0.00793966 K+ + 0.00793966 Riboflavin + 0.011005 dGTP + 0.00793966 Mg + 0.00793966 Spermidine + 0.270429 L-Isoleucine + 0.00793966 5-Methyltetrahydrofolate + 0.011005 dCTP + 0.0158708 TTP + 0.00793966 Siroheme + 0.00180606 Bactoprenyl diphosphate + 0.00793966 Fe2+ + 0.00793966 fe3 + 0.00180606 tcam + 0.00793966 ACP + 0.00793966 2-Demethylmenaquinone 8 + 0.00793966 Menaquinone 8 + 0.00858713 phosphatidylethanolamine dioctadecanoyl + 0.00858713 Phosphatidylglycerol dioctadecanoyl + 0.00793966 Ubiquinone-8 + 0.00180606 Peptidoglycan polymer (n subunits) + 0.00180606 glycerol teichoic acid (n=45), linked, unsubstituted + 0.00180606 glycerol teichoic acid (n=45), linked, D-ala substituted + 0.00180606 glycerol teichoic acid (n=45), linked, glucose substituted + 0.00858713 Diisoheptadecanoylphosphatidylethanolamine + 0.00858713 Dianteisoheptadecanoylphosphatidylethanolamine + 0.00858713 Diisoheptadecanoylphosphatidylglycerol + 0.00858713 Dianteisoheptadecanoylphosphatidylglycerol + 0.00180606 Stearoyllipoteichoic acid (n=24), linked, unsubstituted + 0.00180606 Isoheptadecanoyllipoteichoic acid (n=24), linked, unsubstituted + 0.00180606 Anteisoheptadecanoyllipoteichoic acid (n=24), linked, unsubstituted + 0.00180606 Stearoyllipoteichoic acid (n=24), linked, glucose substituted + 0.00180606 Isoheptadecanoyllipoteichoic acid (n=24), linked, glucose substituted + 0.00180606 Anteisoheptadecanoyllipoteichoic acid (n=24), linked, glucose substituted + 0.00180606 Stearoyllipoteichoic acid (n=24), linked, N-acetyl-D-glucosamine + 0.00180606 Isoheptadecanoyllipoteichoic acid (n=24), linked, N-acetyl-D-glucosamine + 0.00180606 Anteisoheptadecanoyllipoteichoic acid (n=24), linked, N-acetyl-D-glucosamine + 0.00180606 Stearoyllipoteichoic acid (n=24), linked, D-alanine substituted + 0.00180606 Isoheptadecanoyllipoteichoic acid (n=24), linked, D-alanine substituted + 0.00180606 Anteisoheptadecanoyllipoteichoic acid (n=24), linked, D-alanine substituted + 0.00858713 Stearoylcardiolipin (B. subtilis) + 0.00858713 Isoheptadecanoylcardiolipin (B. subtilis) + 0.00858713 Anteisoheptadecanoylcardiolipin (B. subtilis) + Protein biosynthesis + DNA replication + RNA transcription => 41.257 ADP + 41.2491 Phosphate + 0.184898 PPi + 41.257 H+ + 0.00793966 Dimethylbenzimidazole + 0.00793966 Cobinamide + Biomass + 0.00793966 apo-ACP + 0.00722423 Peptidoglycan polymer (n-1 subunits)  (cytosol_0)

8. Peptidoglycan subunit synthesis
   Undecaprenyl-diphospho-N-acetylmuramoyl--N-acetylglucosamine-L-ala-D-glu-meso-2-6-diaminopimeloyl-D-ala-D-ala + Peptidoglycan polymer (n-1 subunits) <=> Bactoprenyl diphosphate + Peptidoglycan polymer (n subunits)  (cytosol_0)
   Genes: (kb|g.3258.peg.465) or (kb|g.3258.peg.998) or (kb|g.3258.peg.104)

9. Teichoic acid (glucose substituted) export, EC 3.6.3.40
   Prenol-45n teichoic acid-glucose substituted + Peptidoglycan polymer (n-1 subunits) => Undecaprenylphosphate + glycerol teichoic acid (n=45), linked, glucose substituted  (cytosol_0)
   Genes: unknown gene

10. Teichoic acid (D-alanine substituted) export, EC 3.6.3.40
   Prenol-45n teichoic acid-alanine substituted + Peptidoglycan polymer (n-1 subunits) => Undecaprenylphosphate + glycerol teichoic acid (n=45), linked, D-ala substituted  (cytosol_0)
   Genes: unknown gene

11. Teichoic acid (unsubstituted) export, EC 3.6.3.40
   Prenol-45n teichoic acid + Peptidoglycan polymer (n-1 subunits) => Undecaprenylphosphate + glycerol teichoic acid (n=45), linked, unsubstituted  (cytosol_0)
   Genes: unknown gene

12. aminopeptidase, EC 3.4.13.18
   H2O + gly-asp-L <=> Glycine + L-Aspartate  (cytosol_0)
   Genes: (kb|g.3258.peg.662) or (kb|g.3258.peg.550)

13. Gly-Cys aminopeptidase, EC 3.4.11.2
   H2O + Gly-Cys <=> Glycine + L-Cysteine  (cytosol_0)
   Genes: (kb|g.3258.peg.662) or (kb|g.3258.peg.550)

14. aminopeptidase
   H2O + gly-asn-L <=> Glycine + L-Asparagine  (cytosol_0)
   Genes: (kb|g.3258.peg.662) or (kb|g.3258.peg.550)

15. Gly-Leu aminopeptidase, EC 3.4.11.2
   H2O + Gly-Leu <=> Glycine + L-Leucine  (cytosol_0)
   Genes: (kb|g.3258.peg.662) or (kb|g.3258.peg.550)

16. aminopeptidase, EC 3.4.13.18
   H2O + L-alanylglycine <=> Glycine + L-Alanine  (cytosol_0)
   Genes: (kb|g.3258.peg.662) or (kb|g.3258.peg.550)

17. aminopeptidase, EC 3.4.13.18
   H2O + Gly-Gln <=> Glycine + L-Glutamine  (cytosol_0)
   Genes: (kb|g.3258.peg.662) or (kb|g.3258.peg.550)

18. Gly-Phe aminopeptidase, EC 3.4.11.2
   H2O + Gly-Phe <=> Glycine + L-Phenylalanine  (cytosol_0)
   Genes: (kb|g.3258.peg.662) or (kb|g.3258.peg.550)

19. Gly-Try aminopeptidase, EC 3.4.11.2
   H2O + Gly-Tyr <=> Glycine + L-Tyrosine  (cytosol_0)
   Genes: (kb|g.3258.peg.662) or (kb|g.3258.peg.550)

20. aminopeptidase, EC 3.4.13.18
   H2O + Gly-Met <=> Glycine + L-Methionine  (cytosol_0)
   Genes: (kb|g.3258.peg.662) or (kb|g.3258.peg.550)

21. thiazole phosphate synthesis
   ATP + L-Tyrosine + L-Cysteine + 1-deoxy-D-xylulose5-phosphate => H2O + CO2 + PPi + AMP + L-Alanine + 4-Methyl-5--2-phosphoethyl-thiazole + 4-Hydroxy-benzylalcohol  (cytosol_0)
   Genes: unknown genes and ((kb|g.3258.peg.1437) or (kb|g.3258.peg.1178)) and unknown genes and (kb|g.3258.peg.1471)

22. aminopeptidase, EC 3.4.13.18
   H2O + ala-L-asp-L <=> L-Alanine + L-Aspartate  (cytosol_0)
   Genes: (kb|g.3258.peg.662) or (kb|g.3258.peg.550)

23. aminopeptidase, EC 3.4.13.18
   H2O + Ala-His <=> L-Alanine + L-Histidine  (cytosol_0)
   Genes: (kb|g.3258.peg.662) or (kb|g.3258.peg.550)

24. aminopeptidase, EC 3.4.13.18
   H2O + Ala-Gln <=> L-Alanine + L-Glutamine  (cytosol_0)
   Genes: (kb|g.3258.peg.662) or (kb|g.3258.peg.550)

25. O-Succinyl-L-homoserine succinate-lyase (adding cysteine), EC 2.5.1.48
   Succinate + Cystathionine <=> L-Cysteine + O-Succinyl-L-homoserine  (cytosol_0)
   Genes: kb|g.3258.peg.1277

26. Lactose galactohydrolase, EC 3.2.1.108, 3.2.1.23
   H2O + LACT <=> D-Glucose + Galactose  (cytosol_0)
   Genes: kb|g.3258.peg.822

27. Amylomaltase (maltohexaose), EC 2.4.1.25
   Maltose + Maltohexaose <=> D-Glucose + Maltoheptaose  (cytosol_0)
   Genes: kb|g.3258.peg.609

28. beta-glucosidase (methyl-alpha-D-glucoside), EC 3.2.1.21
   H2O + alpha-Methyl-D-glucoside <=> D-Glucose + Methanol  (cytosol_0)
   Genes: kb|g.3258.peg.402

29. beta-glucosidase, EC 3.2.1.21
   H2O + beta-Methylglucoside <=> D-Glucose + Methanol  (cytosol_0)
   Genes: kb|g.3258.peg.402

30. Maltodextrin phosphorylase (maltoheptaose)
   Phosphate + H+ + Maltoheptaose <=> Glucose-1-phosphate + Maltohexaose  (cytosol_0)
   Genes: kb|g.3258.peg.773

31. Maltodextrin phosphorylase (maltopentaose)
   Phosphate + H+ + Maltopentaose <=> Glucose-1-phosphate + Maltotetraose  (cytosol_0)
   Genes: kb|g.3258.peg.773

32. cpd00155 phosphorylase
   Phosphate + H+ + Glycogen <=> Glucose-1-phosphate + glycogen(n-1)  (cytosol_0)
   Genes: kb|g.3258.peg.773

33. Maltodextrin phosphorylase (maltohexaose)
   Phosphate + H+ + Maltohexaose <=> Glucose-1-phosphate + Maltopentaose  (cytosol_0)
   Genes: kb|g.3258.peg.773

34. glycogen synthase (ADPGlc), EC 2.4.1.21
   ADPglucose + glycogen(n-1) <=> ADP + Glycogen  (cytosol_0)
   Genes: kb|g.3258.peg.109

35. NCAIR synthetase and NCAIR mutase
   ATP + H2CO3 + AIR => ADP + Phosphate + H+ + 5'-Phosphoribosyl-4-carboxy-5-aminoimidazole  (cytosol_0)
   Genes: (kb|g.3258.peg.1228) and (kb|g.3258.peg.1117)

36. diacylglycerol kinase (n-C16:0), EC 2.7.1.107
   ATP + 1,2-Diacyl-sn-glycerol dihexadecanoyl <=> ADP + 1,2-dihexadecanoyl-sn-glycerol 3-phosphate  (cytosol_0)
   Genes: kb|g.3258.peg.1404

37. CDP-diacylglycerol synthetase (n-C16:0), EC 2.7.7.41
   CTP + 1,2-dihexadecanoyl-sn-glycerol 3-phosphate <=> PPi + CDP-1,2-dihexadecanoylglycerol  (cytosol_0)
   Genes: kb|g.3258.peg.152

38. Phosphatidylglycerol synthase (n-C16:0), EC 2.7.8.5
   Glycerol-3-phosphate + CDP-1,2-dihexadecanoylglycerol <=> CMP + Phosphatidylglycerophosphate dihexadecanoyl  (cytosol_0)
   Genes: kb|g.3258.peg.403

39. phosphatidylglycerol phosphate phosphatase (n-C16:0), EC 3.1.3.27
   H2O + Phosphatidylglycerophosphate dihexadecanoyl => Phosphate + H+ + Phosphatidylglycerol dihexadecanoyl  (cytosol_0)
   Genes: kb|g.3258.peg.1532

40. palmitoyl-cardiolipin synthase
   2 Phosphatidylglycerol dihexadecanoyl <=> Glycerol + Palmitoylcardiolipin (B. subtilis)  (cytosol_0)
   Genes: kb|g.3258.peg.521

41. isopentadecanoyl-cardiolipin synthase
   2 Diisopentadecanoylphosphatidylglycerol <=> Glycerol + Isopentadecanoylcardiolipin (B. subtilis)  (cytosol_0)
   Genes: kb|g.3258.peg.521

42. isoheptadecanoyl-cardiolipin synthase
   2 Diisoheptadecanoylphosphatidylglycerol <=> Glycerol + Isoheptadecanoylcardiolipin (B. subtilis)  (cytosol_0)
   Genes: kb|g.3258.peg.521

43. anteisoheptadecanoyl-cardiolipin synthase
   2 Dianteisoheptadecanoylphosphatidylglycerol <=> Glycerol + Anteisoheptadecanoylcardiolipin (B. subtilis)  (cytosol_0)
   Genes: kb|g.3258.peg.521

44. anteisopentadecanoyl-cardiolipin synthase
   2 Dianteisopentadecanoylphosphatidylglycerol <=> Glycerol + Anteisopentadecanoylcardiolipin (B. subtilis)  (cytosol_0)
   Genes: kb|g.3258.peg.521

45. myristoyl-cardiolipin synthase
   2 Phosphatidylglycerol ditetradecanoyl <=> Glycerol + Myristoylcardiolipin (B. subtilis)  (cytosol_0)
   Genes: kb|g.3258.peg.521

46. isohexadecanoyl-cardiolipin synthase
   2 Diisohexadecanoylphosphatidylglycerol <=> Glycerol + Isohexadecanoylcardiolipin (B. subtilis)  (cytosol_0)
   Genes: kb|g.3258.peg.521

47. isotetradecanoyl-cardiolipin synthase
   2 Diisotetradecanoylphosphatidylglycerol <=> Glycerol + Isotetradecanoylcardiolipin (B. subtilis)  (cytosol_0)
   Genes: kb|g.3258.peg.521

48. stearoyl-cardiolipin synthase
   2 Phosphatidylglycerol dioctadecanoyl <=> Glycerol + Stearoylcardiolipin (B. subtilis)  (cytosol_0)
   Genes: kb|g.3258.peg.521

49. 3-Oxooctodecanoyl-ACP:malonyl-[acyl-carrier-protein] C-acyltransferase (decarboxylating), EC 2.3.1.0
   H+ + hexadecanoyl-acp + Malonyl-acyl-carrierprotein- => CO2 + ACP + 3-Oxooctodecanoyl-ACP  (cytosol_0)
   Genes: (kb|g.3258.peg.58) and (kb|g.3258.peg.419)

50. 2-methylpropionyl-CoA:[acyl-carrier-protein] transferase, EC 2.3.1.0
   Isobutyryl-CoA + ACP <=> CoA + isobutyryl-ACP  (cytosol_0)
   Genes: kb|g.3258.peg.757

51. 2-methylpropionyl-ACP:malonyl-[acyl-carrier-protein] C-acyltransferase (decarboxylating), EC 2.3.1.0
   H+ + Malonyl-acyl-carrierprotein- + isobutyryl-ACP => CO2 + ACP + 4-methyl-3-oxo-pentanoyl-ACP  (cytosol_0)
   Genes: (kb|g.3258.peg.58) and (kb|g.3258.peg.419)

52. 13-methyl-tetra-decanoyl-ACP:[acyl-carrier-protein] transferase, EC 2.3.1.0
   CoA + 13-methyl-tetra-decanoyl-ACP <=> fa3coa + ACP  (cytosol_0)
   Genes: kb|g.3258.peg.757

53. isopentadecanoyl-1-acylglycerol-3-phosphate O-acyltransferase, EC 2.3.1.51
   fa3coa + 1-isopentadecanoyl-sn-glycerol 3-phosphate => CoA + 1,2-diisopentadecanoyl-sn-glycerol 3-phosphate  (cytosol_0)
   Genes: kb|g.3258.peg.118

54. isopentadecanoyl-Diacylglycerol kinase, EC 2.7.1.107
   ATP + 1,2-Diisopentadecanoyl-sn-glycerol <=> ADP + 1,2-diisopentadecanoyl-sn-glycerol 3-phosphate  (cytosol_0)
   Genes: kb|g.3258.peg.1404

55. isopentadecanoyl-phosphatidate cytidylyltransferase, EC 2.7.7.41
   CTP + 1,2-diisopentadecanoyl-sn-glycerol 3-phosphate <=> PPi + CDP-1,2-diisopentadecanoylglycerol  (cytosol_0)
   Genes: kb|g.3258.peg.152

56. isopentadecanoyl-CDPdiacylglycerol:sn-glycerol-3-phosphate 3-phosphatidyltransferase, EC 2.7.8.5
   Glycerol-3-phosphate + CDP-1,2-diisopentadecanoylglycerol <=> CMP + Diisopentadecanoylphosphatidylglycerophosphate  (cytosol_0)
   Genes: kb|g.3258.peg.403

57. isopentadecanoyl-Phosphatidylglycerophosphate phosphohydrolase, EC 3.1.3.27
   H2O + Diisopentadecanoylphosphatidylglycerophosphate => Phosphate + H+ + Diisopentadecanoylphosphatidylglycerol  (cytosol_0)
   Genes: kb|g.3258.peg.1532

58. isopentadecanoyl-glycerol-3-phosphate O-acyltransferase, EC 2.3.1.15
   Glycerol-3-phosphate + fa3coa => CoA + 1-isopentadecanoyl-sn-glycerol 3-phosphate  (cytosol_0)
   Genes: (kb|g.3258.peg.1497) and (kb|g.3258.peg.1837)

59. 14-methyl-hexa-decanoyl-ACP:[acyl-carrier-protein] transferase, EC 2.3.1.0
   CoA + 14-methyl-hexa-decanoyl-ACP <=> fa12coa + ACP  (cytosol_0)
   Genes: kb|g.3258.peg.757

60. anteisoheptadecanoyl-1-acylglycerol-3-phosphate O-acyltransferase, EC 2.3.1.51
   fa12coa + 1-anteisoheptadecanoyl-sn-glycerol 3-phosphate => CoA + 1,2-dianteisoheptadecanoyl-sn-glycerol 3-phosphate  (cytosol_0)
   Genes: kb|g.3258.peg.118

61. anteisoheptadecanoyl-phosphatidate cytidylyltransferase, EC 2.7.7.41
   CTP + 1,2-dianteisoheptadecanoyl-sn-glycerol 3-phosphate <=> PPi + CDP-1,2-dianteisoheptadecanoylglycerol  (cytosol_0)
   Genes: kb|g.3258.peg.152

62. anteisoheptadecanoyl-CDPdiacylglycerol:sn-glycerol-3-phosphate 3-phosphatidyltransferase, EC 2.7.8.5
   Glycerol-3-phosphate + CDP-1,2-dianteisoheptadecanoylglycerol <=> CMP + Dianteisoheptadecanoylphosphatidylglycerophosphate  (cytosol_0)
   Genes: kb|g.3258.peg.403

63. anteisoheptadecanoyl-Phosphatidylglycerophosphate phosphohydrolase, EC 3.1.3.27
   H2O + Dianteisoheptadecanoylphosphatidylglycerophosphate => Phosphate + H+ + Dianteisoheptadecanoylphosphatidylglycerol  (cytosol_0)
   Genes: kb|g.3258.peg.1532

64. anteisoheptadecanoyl-CDPdiacylglycerol-serine O-phosphatidyltransferase, EC 2.7.8.8
   L-Serine + CDP-1,2-dianteisoheptadecanoylglycerol => CMP + H+ + Dianteisoheptadecanoylphosphatidylserine  (cytosol_0)
   Genes: unknown gene

65. anteisoheptadecanoyl-phosphatidylserine decarboxylase, EC 4.1.1.65
   2 H+ + Dianteisoheptadecanoylphosphatidylserine => CO2 + Dianteisoheptadecanoylphosphatidylethanolamine  (cytosol_0)
   Genes: unknown gene

66. anteisoheptadecanoyl-Diacylglycerol kinase, EC 2.7.1.107
   ATP + 1,2-Dianteisoheptadecanoyl-sn-glycerol <=> ADP + 1,2-dianteisoheptadecanoyl-sn-glycerol 3-phosphate  (cytosol_0)
   Genes: kb|g.3258.peg.1404

67. anteisoheptadecanoyl-glycerol-3-phosphate O-acyltransferase, EC 2.3.1.15
   Glycerol-3-phosphate + fa12coa => CoA + 1-anteisoheptadecanoyl-sn-glycerol 3-phosphate  (cytosol_0)
   Genes: (kb|g.3258.peg.1497) and (kb|g.3258.peg.1837)

68. stearyl-ACP:[acyl-carrier-protein] transferase, EC 2.3.1.3
   CoA + Octodecanoyl-ACP <=> strcoa + ACP  (cytosol_0)
   Genes: kb|g.3258.peg.757

69. stearoyl-1-acylglycerol-3-phosphate O-acyltransferase, EC 2.3.1.51
   strcoa + 1-octadecanoyl-sn-glycerol 3-phosphate => CoA + 1,2-dioctadecanoyl-sn-glycerol 3-phosphate  (cytosol_0)
   Genes: kb|g.3258.peg.118

70. CDP-diacylglycerol synthetase (n-C18:0), EC 2.7.7.41
   CTP + 1,2-dioctadecanoyl-sn-glycerol 3-phosphate <=> PPi + CDP-1,2-dioctadecanoylglycerol  (cytosol_0)
   Genes: kb|g.3258.peg.152

71. Phosphatidylglycerol synthase (n-C18:0), EC 2.7.8.5
   Glycerol-3-phosphate + CDP-1,2-dioctadecanoylglycerol <=> CMP + Phosphatidylglycerophosphate dioctadecanoyl  (cytosol_0)
   Genes: kb|g.3258.peg.403

72. phosphatidylglycerol phosphate phosphatase (n-C18:0), EC 3.1.3.27
   H2O + Phosphatidylglycerophosphate dioctadecanoyl => Phosphate + H+ + Phosphatidylglycerol dioctadecanoyl  (cytosol_0)
   Genes: kb|g.3258.peg.1532

73. Phosphatidylserine syntase (n-C18:0), EC 2.7.8.8
   L-Serine + CDP-1,2-dioctadecanoylglycerol => CMP + H+ + phosphatidylserine dioctadecanoyl  (cytosol_0)
   Genes: unknown gene

74. Phosphatidylserine decarboxylase (n-C18:0), EC 4.1.1.65
   2 H+ + phosphatidylserine dioctadecanoyl => CO2 + phosphatidylethanolamine dioctadecanoyl  (cytosol_0)
   Genes: unknown gene

75. diacylglycerol kinase (n-C18:0), EC 2.7.1.107
   ATP + 1,2-Diacyl-sn-glycerol dioctadecanoyl <=> ADP + 1,2-dioctadecanoyl-sn-glycerol 3-phosphate  (cytosol_0)
   Genes: kb|g.3258.peg.1404

76. 3-methylbutanoyl-CoA:[acyl-carrier-protein] transferase, EC 2.3.1.0
   Isovaleryl-CoA + ACP <=> CoA + isovaleryl-ACP  (cytosol_0)
   Genes: kb|g.3258.peg.757

77. 3-methylbutanoyl-ACP:malonyl-[acyl-carrier-protein] C-acyltransferase (decarboxylating), EC 2.3.1.0
   H+ + Malonyl-acyl-carrierprotein- + isovaleryl-ACP => CO2 + ACP + 5-methyl-3-oxo-hexanoyl-ACP  (cytosol_0)
   Genes: (kb|g.3258.peg.58) and (kb|g.3258.peg.419)

78. 14-methyl-pentadecanoyl-ACP:[acyl-carrier-protein] transferase, EC 2.3.1.0
   CoA + 14-methyl-pentadecanoyl-ACP <=> fa6coa + ACP  (cytosol_0)
   Genes: kb|g.3258.peg.757

79. isohexadecanoyl-1-acylglycerol-3-phosphate O-acyltransferase, EC 2.3.1.51
   fa6coa + 1-isohexadecanoyl-sn-glycerol 3-phosphate => CoA + 1,2-diisohexadecanoyl-sn-glycerol 3-phosphate  (cytosol_0)
   Genes: kb|g.3258.peg.118

80. isohexadecanoyl-phosphatidate cytidylyltransferase, EC 2.7.7.41
   CTP + 1,2-diisohexadecanoyl-sn-glycerol 3-phosphate <=> PPi + CDP-1,2-diisohexadecanoylglycerol  (cytosol_0)
   Genes: kb|g.3258.peg.152

81. isohexadecanoyl-CDPdiacylglycerol:sn-glycerol-3-phosphate 3-phosphatidyltransferase, EC 2.7.8.5
   Glycerol-3-phosphate + CDP-1,2-diisohexadecanoylglycerol <=> CMP + Diisohexadecanoylphosphatidylglycerophosphate  (cytosol_0)
   Genes: kb|g.3258.peg.403

82. isohexadecanoyl-Phosphatidylglycerophosphate phosphohydrolase, EC 3.1.3.27
   H2O + Diisohexadecanoylphosphatidylglycerophosphate => Phosphate + H+ + Diisohexadecanoylphosphatidylglycerol  (cytosol_0)
   Genes: kb|g.3258.peg.1532

83. isohexadecanoyl-Diacylglycerol kinase, EC 2.7.1.107
   ATP + 1,2-Diisohexadecanoyl-sn-glycerol <=> ADP + 1,2-diisohexadecanoyl-sn-glycerol 3-phosphate  (cytosol_0)
   Genes: kb|g.3258.peg.1404

84. isohexadecanoyl-glycerol-3-phosphate O-acyltransferase, EC 2.3.1.15
   Glycerol-3-phosphate + fa6coa => CoA + 1-isohexadecanoyl-sn-glycerol 3-phosphate  (cytosol_0)
   Genes: (kb|g.3258.peg.1497) and (kb|g.3258.peg.1837)

85. 12-methyl-tridecanoyl-ACP:[acyl-carrier-protein] transferase, EC 2.3.1.0
   CoA + 12-methyl-tridecanoyl-ACP <=> fa1coa + ACP  (cytosol_0)
   Genes: kb|g.3258.peg.757

86. isotetradecanoyl-glycerol-3-phosphate O-acyltransferase, EC 2.3.1.15
   Glycerol-3-phosphate + fa1coa => CoA + 1-isotetradecanoyl-sn-glycerol 3-phosphate  (cytosol_0)
   Genes: (kb|g.3258.peg.1497) and (kb|g.3258.peg.1837)

87. isotetradecanoyl-1-acylglycerol-3-phosphate O-acyltransferase, EC 2.3.1.51
   fa1coa + 1-isotetradecanoyl-sn-glycerol 3-phosphate => CoA + 1,2-diisotetradecanoyl-sn-glycerol 3-phosphate  (cytosol_0)
   Genes: kb|g.3258.peg.118

88. isotetradecanoyl-Diacylglycerol kinase, EC 2.7.1.107
   ATP + 1,2-Diisotetradecanoyl-sn-glycerol <=> ADP + 1,2-diisotetradecanoyl-sn-glycerol 3-phosphate  (cytosol_0)
   Genes: kb|g.3258.peg.1404

89. isotetradecanoyl-phosphatidate cytidylyltransferase, EC 2.7.7.41
   CTP + 1,2-diisotetradecanoyl-sn-glycerol 3-phosphate <=> PPi + CDP-1,2-diisotetradecanoylglycerol  (cytosol_0)
   Genes: kb|g.3258.peg.152

90. isotetradecanoyl-CDPdiacylglycerol:sn-glycerol-3-phosphate 3-phosphatidyltransferase, EC 2.7.8.5
   Glycerol-3-phosphate + CDP-1,2-diisotetradecanoylglycerol <=> CMP + Diisotetradecanoylphosphatidylglycerophosphate  (cytosol_0)
   Genes: kb|g.3258.peg.403

91. isotetradecanoyl-Phosphatidylglycerophosphate phosphohydrolase, EC 3.1.3.27
   H2O + Diisotetradecanoylphosphatidylglycerophosphate => Phosphate + H+ + Diisotetradecanoylphosphatidylglycerol  (cytosol_0)
   Genes: kb|g.3258.peg.1532

92. 12-methyl-tetra-decanoyl-ACP:[acyl-carrier-protein] transferase, EC 2.3.1.0
   CoA + 12-methyl-tetra-decanoyl-ACP <=> fa4coa + ACP  (cytosol_0)
   Genes: kb|g.3258.peg.757

93. anteisopentadecanoyl-glycerol-3-phosphate O-acyltransferase, EC 2.3.1.15
   Glycerol-3-phosphate + fa4coa => CoA + 1-anteisopentadecanoyl-sn-glycerol 3-phosphate  (cytosol_0)
   Genes: (kb|g.3258.peg.1497) and (kb|g.3258.peg.1837)

94. anteisopentadecanoyl-1-acylglycerol-3-phosphate O-acyltransferase, EC 2.3.1.51
   fa4coa + 1-anteisopentadecanoyl-sn-glycerol 3-phosphate => CoA + 1,2-dianteisopentadecanoyl-sn-glycerol 3-phosphate  (cytosol_0)
   Genes: kb|g.3258.peg.118

95. anteisopentadecanoyl-Diacylglycerol kinase, EC 2.7.1.107
   ATP + 1,2-Dianteisopentadecanoyl-sn-glycerol <=> ADP + 1,2-dianteisopentadecanoyl-sn-glycerol 3-phosphate  (cytosol_0)
   Genes: kb|g.3258.peg.1404

96. anteisopentadecanoyl-phosphatidate cytidylyltransferase, EC 2.7.7.41
   CTP + 1,2-dianteisopentadecanoyl-sn-glycerol 3-phosphate <=> PPi + CDP-1,2-dianteisopentadecanoylglycerol  (cytosol_0)
   Genes: kb|g.3258.peg.152

97. anteisopentadecanoyl-CDPdiacylglycerol:sn-glycerol-3-phosphate 3-phosphatidyltransferase, EC 2.7.8.5
   Glycerol-3-phosphate + CDP-1,2-dianteisopentadecanoylglycerol <=> CMP + Dianteisopentadecanoylphosphatidylglycerophosphate  (cytosol_0)
   Genes: kb|g.3258.peg.403

98. anteisopentadecanoyl-Phosphatidylglycerophosphate phosphohydrolase, EC 3.1.3.27
   H2O + Dianteisopentadecanoylphosphatidylglycerophosphate => Phosphate + H+ + Dianteisopentadecanoylphosphatidylglycerol  (cytosol_0)
   Genes: kb|g.3258.peg.1532

99. 2-methylbutanoyl-CoA:[acyl-carrier-protein] transferase, EC 2.3.1.0
   2-Methylbutyryl-CoA + ACP <=> CoA + 2-methylbutyryl-ACP  (cytosol_0)
   Genes: kb|g.3258.peg.757

100. 4-methyl-3-oxo-hexanoyl-ACP:malonyl-[acyl-carrier-protein] C-acyltransferase (decarboxylating), EC 2.3.1.0
   H+ + Malonyl-acyl-carrierprotein- + 2-methylbutyryl-ACP => CO2 + ACP + 4-methyl-3-oxo-hexanoyl-ACP  (cytosol_0)
   Genes: (kb|g.3258.peg.58) and (kb|g.3258.peg.419)

101. tetradecanoyl-ACP:[acyl-carrier-protein] transferase
   CoA + Myristoyl-ACP <=> Myristoyl-CoA + ACP  (cytosol_0)
   Genes: kb|g.3258.peg.757

102. myristoyl-glycerol-3-phosphate O-acyltransferase, EC 2.3.1.15
   Glycerol-3-phosphate + Myristoyl-CoA => CoA + 1-tetradecanoyl-sn-glycerol 3-phosphate  (cytosol_0)
   Genes: (kb|g.3258.peg.1497) and (kb|g.3258.peg.1837)

103. myristoyl-1-acylglycerol-3-phosphate O-acyltransferase, EC 2.3.1.51
   Myristoyl-CoA + 1-tetradecanoyl-sn-glycerol 3-phosphate => CoA + 1,2-ditetradecanoyl-sn-glycerol 3-phosphate  (cytosol_0)
   Genes: kb|g.3258.peg.118

104. diacylglycerol kinase (n-C14:0), EC 2.7.1.107
   ATP + 1,2-Diacyl-sn-glycerol ditetradecanoyl <=> ADP + 1,2-ditetradecanoyl-sn-glycerol 3-phosphate  (cytosol_0)
   Genes: kb|g.3258.peg.1404

105. CDP-diacylglycerol synthetase (n-C14:0), EC 2.7.7.41
   CTP + 1,2-ditetradecanoyl-sn-glycerol 3-phosphate <=> PPi + CDP-1,2-ditetradecanoylglycerol  (cytosol_0)
   Genes: kb|g.3258.peg.152

106. Phosphatidylglycerol synthase (n-C14:0), EC 2.7.8.5
   Glycerol-3-phosphate + CDP-1,2-ditetradecanoylglycerol <=> CMP + Phosphatidylglycerophosphate ditetradecanoyl  (cytosol_0)
   Genes: kb|g.3258.peg.403

107. phosphatidylglycerol phosphate phosphatase (n-C14:0), EC 3.1.3.27
   H2O + Phosphatidylglycerophosphate ditetradecanoyl => Phosphate + H+ + Phosphatidylglycerol ditetradecanoyl  (cytosol_0)
   Genes: kb|g.3258.peg.1532

108. 1-tetradecanoyl-sn-glycerol 3-phosphate O-acyltransferase (n-C14:0), EC 2.3.1.51
   Myristoyl-ACP + 1-tetradecanoyl-sn-glycerol 3-phosphate => ACP + 1,2-ditetradecanoyl-sn-glycerol 3-phosphate  (cytosol_0)
   Genes: kb|g.3258.peg.118

109. 15-methyl-hexa-decanoyl-ACP:[acyl-carrier-protein] transferase, EC 2.3.1.0
   CoA + 15-methyl-hexa-decanoyl-ACP <=> fa11coa + ACP  (cytosol_0)
   Genes: kb|g.3258.peg.757

110. isoheptadecanoyl-1-acylglycerol-3-phosphate O-acyltransferase, EC 2.3.1.51
   fa11coa + 1-isoheptadecanoyl-sn-glycerol 3-phosphate => CoA + 1,2-diisoheptadecanoyl-sn-glycerol 3-phosphate  (cytosol_0)
   Genes: kb|g.3258.peg.118

111. isoheptadecanoyl-Diacylglycerol kinase, EC 2.7.1.107
   ATP + 1,2-Diisoheptadecanoyl-sn-glycerol <=> ADP + 1,2-diisoheptadecanoyl-sn-glycerol 3-phosphate  (cytosol_0)
   Genes: kb|g.3258.peg.1404

112. isoheptadecanoyl-phosphatidate cytidylyltransferase, EC 2.7.7.41
   CTP + 1,2-diisoheptadecanoyl-sn-glycerol 3-phosphate <=> PPi + CDP-1,2-diisoheptadecanoylglycerol  (cytosol_0)
   Genes: kb|g.3258.peg.152

113. isoheptadecanoyl-CDPdiacylglycerol:sn-glycerol-3-phosphate 3-phosphatidyltransferase, EC 2.7.8.5
   Glycerol-3-phosphate + CDP-1,2-diisoheptadecanoylglycerol <=> CMP + Diisoheptadecanoylphosphatidylglycerophosphate  (cytosol_0)
   Genes: kb|g.3258.peg.403

114. isoheptadecanoyl-Phosphatidylglycerophosphate phosphohydrolase, EC 3.1.3.27
   H2O + Diisoheptadecanoylphosphatidylglycerophosphate => Phosphate + H+ + Diisoheptadecanoylphosphatidylglycerol  (cytosol_0)
   Genes: kb|g.3258.peg.1532

115. isoheptadecanoyl-CDPdiacylglycerol-serine O-phosphatidyltransferase, EC 2.7.8.8
   L-Serine + CDP-1,2-diisoheptadecanoylglycerol => CMP + H+ + Diisoheptadecanoylphosphatidylserine  (cytosol_0)
   Genes: unknown gene

116. isoheptadecanoyl-phosphatidylserine decarboxylase, EC 4.1.1.65
   2 H+ + Diisoheptadecanoylphosphatidylserine => CO2 + Diisoheptadecanoylphosphatidylethanolamine  (cytosol_0)
   Genes: unknown gene

117. isoheptadecanoyl-glycerol-3-phosphate O-acyltransferase, EC 2.3.1.15
   Glycerol-3-phosphate + fa11coa => CoA + 1-isoheptadecanoyl-sn-glycerol 3-phosphate  (cytosol_0)
   Genes: (kb|g.3258.peg.1497) and (kb|g.3258.peg.1837)

118. 4-methyl-3-oxo-hexanoyl-ACP:NADP+ oxidoreductase, EC 1.1.1.0
   NADPH + H+ + 4-methyl-3-oxo-hexanoyl-ACP <=> NADP + 4-methyl-3-hydroxy-hexanoyl-ACP  (cytosol_0)
   Genes: kb|g.3258.peg.553

119. 4-methyl-3-hydroxy-hexanoyl-ACP hydro-lyase, EC 4.2.1.0
   4-methyl-3-hydroxy-hexanoyl-ACP <=> H2O + 4-methyl-trans-hex-2-enoyl-ACP  (cytosol_0)
   Genes: kb|g.3258.peg.927

120. 4-methyl-trans-hex-2-enoyl-ACP:NAD+ oxidoreductase (A-specific), EC 1.3.1.0
   NADH + H+ + 4-methyl-trans-hex-2-enoyl-ACP => NAD + 4-methyl-hexanoyl-ACP  (cytosol_0)
   Genes: unknown gene

121. 4-methyl-hexanoyl-ACP:malonyl-[acyl-carrier-protein] C-acyltransferase (decarboxylating), EC 2.3.1.0
   H+ + Malonyl-acyl-carrierprotein- + 4-methyl-hexanoyl-ACP => CO2 + ACP + 6-methyl-3-oxo-octanoyl-ACP  (cytosol_0)
   Genes: (kb|g.3258.peg.58) and (kb|g.3258.peg.419)

122. 6-methyl-3-oxo-octanoyl-ACP:NADP+ oxidoreductase, EC 1.1.1.0
   NADPH + H+ + 6-methyl-3-oxo-octanoyl-ACP <=> NADP + 6-methyl-3-hydroxy-octanoyl-ACP  (cytosol_0)
   Genes: kb|g.3258.peg.553

123. 6-methyl-3-hydroxy-octanoyl-ACP hydro-lyase, EC 4.2.1.0
   6-methyl-3-hydroxy-octanoyl-ACP <=> H2O + 6-methyl-trans-oct-2-enoyl-ACP  (cytosol_0)
   Genes: kb|g.3258.peg.927

124. 6-methyl-trans-oct-2-enoyl-ACP:NAD+ oxidoreductase (A-specific), EC 1.3.1.0
   NADH + H+ + 6-methyl-trans-oct-2-enoyl-ACP => NAD + 6-methyl-octanoyl-ACP  (cytosol_0)
   Genes: unknown gene

125. 6-methyl-octanoyl-ACP:malonyl-[acyl-carrier-protein] C-acyltransferase (decarboxylating), EC 2.3.1.0
   H+ + Malonyl-acyl-carrierprotein- + 6-methyl-octanoyl-ACP => CO2 + ACP + 8-methyl-3-oxo-decanoyl-ACP  (cytosol_0)
   Genes: (kb|g.3258.peg.58) and (kb|g.3258.peg.419)

126. 8-methyl-3-oxo-decanoyl-ACP:NADP+ oxidoreductase, EC 1.1.1.0
   NADPH + H+ + 8-methyl-3-oxo-decanoyl-ACP <=> NADP + 8-methyl-3-hydroxy-decanoyl-ACP  (cytosol_0)
   Genes: kb|g.3258.peg.553

127. 8-methyl-3-hydroxy-decanoyl-ACP hydro-lyase, EC 4.2.1.0
   8-methyl-3-hydroxy-decanoyl-ACP <=> H2O + 8-methyl-trans-dec-2-enoyl-ACP  (cytosol_0)
   Genes: kb|g.3258.peg.927

128. 8-methyl-trans-dec-2-enoyl-ACP:NAD+ oxidoreductase (A-specific), EC 1.3.1.0
   NADH + H+ + 8-methyl-trans-dec-2-enoyl-ACP => NAD + 8-methyl-decanoyl-ACP  (cytosol_0)
   Genes: unknown gene

129. 8-methyl-decanoyl-ACP:malonyl-[acyl-carrier-protein] C-acyltransferase (decarboxylating), EC 2.3.1.0
   H+ + Malonyl-acyl-carrierprotein- + 8-methyl-decanoyl-ACP => CO2 + ACP + 10-methyl-3-oxo-dodecanoyl-ACP  (cytosol_0)
   Genes: (kb|g.3258.peg.58) and (kb|g.3258.peg.419)

130. 10-methyl-3-oxo-dodecanoyl-ACP:NADP+ oxidoreductase, EC 1.1.1.0
   NADPH + H+ + 10-methyl-3-oxo-dodecanoyl-ACP <=> NADP + 10-methyl-3-hydroxy-dodecanoyl-ACP  (cytosol_0)
   Genes: kb|g.3258.peg.553

131. 10-methyl-3-hydroxy-dodecanoyl-ACP hydro-lyase, EC 4.2.1.0
   10-methyl-3-hydroxy-dodecanoyl-ACP <=> H2O + 10-methyl-trans-dodec-2-enoyl-ACP  (cytosol_0)
   Genes: kb|g.3258.peg.927

132. 10-methyl-trans-dodec-2-enoyl-ACP:NAD+ oxidoreductase (A-specific), EC 1.3.1.0
   NADH + H+ + 10-methyl-trans-dodec-2-enoyl-ACP => NAD + 10-methyl-dodecanoyl-ACP  (cytosol_0)
   Genes: unknown gene

133. 10-methyl-dodecanoyl-ACP:malonyl-[acyl-carrier-protein] C-acyltransferase (decarboxylating), EC 2.3.1.0
   H+ + Malonyl-acyl-carrierprotein- + 10-methyl-dodecanoyl-ACP => CO2 + ACP + 12-methyl-3-oxo-tetra-decanoyl-ACP  (cytosol_0)
   Genes: (kb|g.3258.peg.58) and (kb|g.3258.peg.419)

134. 12-methyl-3-oxo-tetra-decanoyl-ACP:NADP+ oxidoreductase, EC 1.1.1.0
   NADPH + H+ + 12-methyl-3-oxo-tetra-decanoyl-ACP <=> NADP + 12-methyl-3-hydroxy-tetra-decanoyl-ACP  (cytosol_0)
   Genes: kb|g.3258.peg.553

135. 12-methyl-3-hydroxy-tetra-decanoyl-ACP hydro-lyase, EC 4.2.1.0
   12-methyl-3-hydroxy-tetra-decanoyl-ACP <=> H2O + 12-methyl-trans-tetra-dec-2-enoyl-ACP  (cytosol_0)
   Genes: kb|g.3258.peg.927

136. 12-methyl-trans-tetra-dec-2-enoyl-ACP:NAD+ oxidoreductase (A-specific), EC 1.3.1.0
   NADH + H+ + 12-methyl-trans-tetra-dec-2-enoyl-ACP => NAD + 12-methyl-tetra-decanoyl-ACP  (cytosol_0)
   Genes: unknown gene

137. 12-methyl-tetra-decanoyl-ACP:malonyl-[acyl-carrier-protein] C-acyltransferase (decarboxylating), EC 2.3.1.0
   H+ + Malonyl-acyl-carrierprotein- + 12-methyl-tetra-decanoyl-ACP => CO2 + ACP + 14-methyl-3-oxo-hexa-decanoyl-ACP  (cytosol_0)
   Genes: (kb|g.3258.peg.58) and (kb|g.3258.peg.419)

138. 14-methyl-3-oxo-hexa-decanoyl-ACP:NADP+ oxidoreductase, EC 1.1.1.0
   NADPH + H+ + 14-methyl-3-oxo-hexa-decanoyl-ACP <=> NADP + 14-methyl-3-hydroxy-hexa-decanoyl-ACP  (cytosol_0)
   Genes: kb|g.3258.peg.553

139. 14-methyl-3-hydroxy-hexa-decanoyl-ACP hydro-lyase, EC 4.2.1.0
   14-methyl-3-hydroxy-hexa-decanoyl-ACP <=> H2O + 14-methyl-trans-hexa-dec-2-enoyl-ACP  (cytosol_0)
   Genes: kb|g.3258.peg.927

140. 14-methyl-trans-hexa-dec-2-enoyl-ACP:NAD+ oxidoreductase (A-specific), EC 1.3.1.0
   NADH + H+ + 14-methyl-trans-hexa-dec-2-enoyl-ACP => NAD + 14-methyl-hexa-decanoyl-ACP  (cytosol_0)
   Genes: unknown gene

141. 5-methyl-3-oxo-hexanoyl-ACP:NADP+ oxidoreductase, EC 1.1.1.0
   NADPH + H+ + 5-methyl-3-oxo-hexanoyl-ACP <=> NADP + 5-methyl-3-hydroxy-hexanoyl-ACP  (cytosol_0)
   Genes: kb|g.3258.peg.553

142. 5-methyl-3-hydroxy-hexanoyl-ACP hydro-lyase, EC 4.2.1.0
   5-methyl-3-hydroxy-hexanoyl-ACP <=> H2O + 5-methyl-trans-hex-2-enoyl-ACP  (cytosol_0)
   Genes: kb|g.3258.peg.927

143. 5-methyl-trans-hex-2-enoyl-ACP:NAD+ oxidoreductase (A-specific), EC 1.3.1.0
   NADH + H+ + 5-methyl-trans-hex-2-enoyl-ACP => NAD + 5-methyl-hexanoyl-ACP  (cytosol_0)
   Genes: unknown gene

144. 5-methyl-hexanoyl-ACP:malonyl-[acyl-carrier-protein] C-acyltransferase (decarboxylating), EC 2.3.1.0
   H+ + Malonyl-acyl-carrierprotein- + 5-methyl-hexanoyl-ACP => CO2 + ACP + 7-methyl-3-oxo-octanoyl-ACP  (cytosol_0)
   Genes: (kb|g.3258.peg.58) and (kb|g.3258.peg.419)

145. 7-methyl-3-oxo-octanoyl-ACP:NADP+ oxidoreductase, EC 1.1.1.0
   NADPH + H+ + 7-methyl-3-oxo-octanoyl-ACP <=> NADP + 7-methyl-3-hydroxy-octanoyl-ACP  (cytosol_0)
   Genes: kb|g.3258.peg.553

146. 7-methyl-3-hydroxy-octanoyl-ACP hydro-lyase, EC 4.2.1.0
   7-methyl-3-hydroxy-octanoyl-ACP <=> H2O + 7-methyl-trans-oct-2-enoyl-ACP  (cytosol_0)
   Genes: kb|g.3258.peg.927

147. 7-methyl-trans-oct-2-enoyl-ACP:NAD+ oxidoreductase (A-specific), EC 1.3.1.0
   NADH + H+ + 7-methyl-trans-oct-2-enoyl-ACP => NAD + 7-methyl-octanoyl-ACP  (cytosol_0)
   Genes: unknown gene

148. 7-methyl-octanoyl-ACP:malonyl-[acyl-carrier-protein] C-acyltransferase (decarboxylating), EC 2.3.1.0
   H+ + Malonyl-acyl-carrierprotein- + 7-methyl-octanoyl-ACP => CO2 + ACP + 9-methyl-3-oxo-decanoyl-ACP  (cytosol_0)
   Genes: (kb|g.3258.peg.58) and (kb|g.3258.peg.419)

149. 9-methyl-3-oxo-decanoyl-ACP:NADP+ oxidoreductase, EC 1.1.1.0
   NADPH + H+ + 9-methyl-3-oxo-decanoyl-ACP <=> NADP + 9-methyl-3-hydroxy-decanoyl-ACP  (cytosol_0)
   Genes: kb|g.3258.peg.553

150. 9-methyl-3-hydroxy-decanoyl-ACP hydro-lyase, EC 4.2.1.0
   9-methyl-3-hydroxy-decanoyl-ACP <=> H2O + 9-methyl-trans-dec-2-enoyl-ACP  (cytosol_0)
   Genes: kb|g.3258.peg.927

151. 9-methyl-trans-dec-2-enoyl-ACP:NAD+ oxidoreductase (A-specific), EC 1.3.1.0
   NADH + H+ + 9-methyl-trans-dec-2-enoyl-ACP => NAD + 9-methyl-decanoyl-ACP  (cytosol_0)
   Genes: unknown gene